C5-Branched dibasic acid metabolism in Enterobacter asburiae (strain LF7a)
Subsystem of Path2Models BMID000000141014, a genome-scale metabolic model of Enterobacter asburiae (strain LF7a). It holds 5 reactions and 11 genes.
The model assigns no subsystems; reactions are grouped by the KEGG pathway of their KEGG reaction, so a group may be only a fragment of its pathway. Arrows are two-way because the pipeline did not curate directions.

1. R03898, EC 4.2.1.35
   H2O + citraconate(2-) <-> D-erythro-3-methylmalate(2-)  (intracellular)
   Genes: Entas_0673 or Entas_0674

2. (2R,3S)-3-methylmalate:NAD+ oxidoreductase, EC 1.1.1.85, 1.1.1.n5
   NADH(2-) + CO(2) + 2-oxobutanoate <-> D-erythro-3-methylmalate(2-) + NAD(+)  (intracellular)
   Genes: Entas_0675

3. (R)-2-Methylmalate hydro-lyase, EC 4.2.1.35
   H2O + citraconate(2-) <-> D-citramalate(2-)  (intracellular)
   Genes: Entas_0673 or Entas_0674

4. pyruvate:pyruvate acetaldehydetransferase (decarboxylating), EC 2.2.1.6, 4.1.3.18
   H(+) + 2 pyruvate <-> CO(2) + 2-acetyllactate  (intracellular)
   Genes: Entas_0033 or Entas_0034 or Entas_0678 or Entas_0679 or Entas_4301 or Entas_4302

5. Itaconate:CoA ligase (ADP-forming), EC 6.2.1.5
   CoA + itaconate(2-) + ATP <-> itaconyl-CoA(5-) + ADP + phosphate  (intracellular)
   Genes: Entas_1206 or Entas_1207

Genes: Entas_0673, Entas_0674, Entas_0675, Entas_0033, Entas_0034, Entas_0678, Entas_0679, Entas_4301, Entas_4302, Entas_1206, Entas_1207